# De Novo Triacylglycerol Biosynthesis TG(i-20:0/8:0/i-24:0) (SMP0147713)

Organism: Mus musculus
Category: Metabolite Pathway / Metabolic

## Summary
A triglyceride (TG, triacylglycerol, TAG, or triacylglyceride) is an ester derived from glycerol and three fatty acids. Triglycerides are the main constituents of body fat in humans and other animals, as well as vegetable fat. They are also present in the blood to enable the bidirectional transference of adipose fat and blood glucose from the liver, and are a major component of human skin oils. (Wikipedia) De novo biosynthesis of triglycerides is also known as the phosphatidic acid pathway, and it is mainly associated with the liver and adipose tissue. All membrane-localized enzymes are coloured dark green in the image. First, dihydroxyacetone phosphate (or glycerone phosphate) from glycolysis is used by the cytosolic enzyme glycerol-3-phosphate dehydrogenase [NAD(+)] to synthesize sn-glycerol 3-phosphate. Second, the mitochondrial outer membrane enzyme glycerol-3-phosphate acyltransferase esterifies an acyl-group to the sn-1 position of sn-glycerol 3-phosphate to form 1-acyl-sn-glycerol 3-phosphate (lysophosphatidic acid or LPA). The next three steps are localized to the endoplasmic reticulum membrane. The enzyme 1-acyl-sn-glycerol-3-phosphate acyltransferase converts LPA into phosphatidic acid (1,2-diacyl-sn-glycerol 3-phosphate) by esterifying an acyl-group to the sn-2 position of the glycerol backbone. Next, magnesium-dependent phosphatidate phosphatase catalyzes the conversion of phosphatidic acid into diacylglycerol. Last, the enzyme diacylglycerol O-acyltransferase synthesizes triacylglycerol from diacylglycerol and a fatty acyl-CoA.

## Reactions among these elements
1. Dihydroxyacetone phosphate + NADH => Glycerol 3-phosphate + NAD; catalyst: Glycerol-3-phosphate dehydrogenase [NAD(+)], cytoplasmic (Gpd1)
2. Isoeicosanoyl-CoA + Glycerol 3-phosphate => Coenzyme A + LysoPA(i-20:0/0:0); catalyst: Glycerol-3-phosphate acyltransferase (Gpam)
3. LysoPA(i-20:0/0:0) + Octanoyl-CoA => Coenzyme A + PA(i-20:0/8:0); catalyst: 1-Acyl-sn-glycerol-3-phosphate acyltransferase
4. PA(i-20:0/8:0) + Water => DG(i-20:0/8:0/0:0) + Phosphate; catalyst: Phosphatidate phosphatase
5. DG(i-20:0/8:0/0:0) + Isotetracosanoyl-CoA => TG(i-20:0/8:0/i-24:0) + Coenzyme A; catalyst: Diacylglycerol O-acyltransferase

## Proteins
Glycerol-3-phosphate dehydrogenase [NAD(+)], cytoplasmic (Gpd1, P13707)

## Metabolites
Coenzyme A; DG(i-20:0/8:0/0:0); Dihydroxyacetone phosphate; Glycerol 3-phosphate; Hydrogen Ion; Isoeicosanoyl-CoA; Isotetracosanoyl-CoA; LysoPA(i-20:0/0:0); NAD; NADH; Octanoyl-CoA; PA(i-20:0/8:0); Phosphate; TG(i-20:0/8:0/i-24:0); Water

## References
PMID 3027100, PMID 3755721, PMID 3015943, PMID 1721057, PMID 16682971, PMID 16141072, PMID 9299423, PMID 14656967, PMID 15367102, PMID 11792863, PMID 11138012, PMID 9789033